Biosynthesis of various antibiotics - Arthrobacter sp. 'calajunan' LS16
KEGG pathway arl00998
Organism: Arthrobacter sp. 'calajunan' LS16 (Prokaryotes > Bacteria > Actinomycetota > Arthrobacter)
Projected from a reference pathway through KEGG orthologs, so not all of it need apply to this organism.
Only part of this genome's gene assignments is listed here.
Class: Metabolism > Biosynthesis of other secondary metabolites

[Reactions]
- Anthraniloyl-CoA => 2-Methylquinolin-4-ol. Anthraniloyl-CoA + 2 Malonyl-CoA <=> 2-Methylquinolin-4-ol + 3 CO2 + 3 CoA (R12049, EC 2.3.1.-). Catalysed by acyl carrier protein: AFL94_07825.
